Cardiolipin Biosynthesis CL(22:5(4Z,7Z,10Z,13Z,16Z)/14:0/22:5(4Z,7Z,10Z,13Z,16Z)/22:5(4Z,7Z,10Z,13Z,16Z)) (SMP0673461)

Organism: Rattus norvegicus
Category: Metabolite Pathway / Metabolic

Description:
Cardiolipin (CL) is an important component of the inner mitochondrial membrane where it constitutes about 20% of the total lipid composition. It is essential for the optimal function of numerous enzymes that are involved in mitochondrial energy metabolism (Wikipedia). Cardiolipin biosynthesis occurs mainly in the mitochondria, but there also exists an alternative synthesis route for CDP-diacylglycerol that takes place in the endoplasmic reticulum. This second route may supplement this pathway. All membrane-localized enzymes are coloured dark green in the image. First, dihydroxyacetone phosphate (or glycerone phosphate) from glycolysis is used by the cytosolic enzyme glycerol-3-phosphate dehydrogenase [NAD(+)] to synthesize sn-glycerol 3-phosphate. Second, the mitochondrial outer membrane enzyme glycerol-3-phosphate acyltransferase esterifies an acyl-group to the sn-1 position of sn-glycerol 3-phosphate to form 1-acyl-sn-glycerol 3-phosphate (lysophosphatidic acid or LPA). Third, the enzyme 1-acyl-sn-glycerol-3-phosphate acyltransferase converts LPA into phosphatidic acid (PA or 1,2-diacyl-sn-glycerol 3-phosphate) by esterifying an acyl-group to the sn-2 position of the glycerol backbone. PA is then transferred to the inner mitochondrial membrane to continue cardiolipin synthesis. Fourth, magnesium-dependent phosphatidate cytidylyltransferase catalyzes the conversion of PA into CDP-diacylglycerol. Fifth, CDP-diacylglycerol--glycerol-3-phosphate 3-phosphatidyltransferase synthesizes phosphatidylglycerophosphate (PGP). Sixth, phosphatidylglycerophosphatase and protein-tyrosine phosphatase dephosphorylates PGP to form phosphatidylglycerol (PG). Last, cardiolipin synthase catalyzes the synthesis of cardiolipin by transferring a phosphatidyl group from a second CDP-diacylglycerol to PG. It requires a divalent metal cation cofactor.

References:
PMID 15057822, PMID 22673903, PMID 15489334, PMID 15632090